2016_01_18_meoh_models (marichards/methanococcus): Coenzyme M Biosynthesis
Organism: an organism or community that the file does not name
5 reactions and 5 genes.

1. (2R)-O-phospho-3-sulfolactate sulfo-lyase (rxn07307[c0]), EC 4.4.1.19
   Sulfite + Phosphoenolpyruvate → (2R)-Phosphosulfolactate  (cytosol)
   Genes: mmp0273

2. (R)-2-phospho-3-sulfolactate phosphohydrolase (rxn04036[c0]), EC 3.1.3.71
   H2O + (2R)-Phosphosulfolactate → H+ + Phosphate + (2R)-3-Sulfolactate  (cytosol)
   Genes: mmp0161

3. (R)-2-hydroxyacid:NAD+ oxidoreductase (rxn04934[c0]), EC 1.1.1.272
   NAD + (2R)-3-Sulfolactate ⇌ H+ + NADH + 3-Sulfopyruvate  (cytosol)
   Genes: mmp1133

4. sulfopyruvate carboxy-lyase (rxn04026[c0]), EC 4.1.1.79
   H+ + 3-Sulfopyruvate → CO2 + Sulfoacetaldehyde  (cytosol)
   Genes: mmp0411 and mmp1689

5. Coenzyme M synthesis (COMs)
   H2S + H2 + Sulfoacetaldehyde → H2O + CoM  (cytosol)

Genes: mmp0273, mmp0411, mmp1689, mmp1133, mmp0161